Gut microbiome atlas model msp_0126: genome-scale metabolic model of [Ruminococcus] torques (metagenomic species pangenome msp_0126)
An automatically built model of a metagenomic species pangenome from the Human Gut Microbiome Atlas. It has no gene rules.

The model has 1780 reactions, 1743 metabolites and 0 genes. Metabolites by compartment: cytosol 1581, boundary 161, extracellularC 1.
The model file names no subsystems; reactions are grouped by the subsystem or pathway that their identifiers have in BiGG, VMH, KEGG or MetaCyc, so a group may be only a fragment of its pathway.

Subsystems (reactions, genes):
- Reactions with no subsystem: 472, 0
- Transport: 172, 0
- Exchange and demand reactions: 151, 0
- Purine metabolism: 70, 0
- Pyrimidine metabolism: 53, 0
- Porphyrin and chlorophyll metabolism: 48, 0
- Fatty acid biosynthesis: 36, 0
- Arginine and proline metabolism: 29, 0
- Cysteine and methionine metabolism: 28, 0
- Amino sugar and nucleotide sugar metabolism: 25, 0
- Glycine, serine and threonine metabolism: 25, 0
- Glycolysis / Gluconeogenesis: 23, 0
- Nicotinate and nicotinamide metabolism: 21, 0
- Galactose metabolism: 20, 0
- Phenylalanine, tyrosine and tryptophan biosynthesis: 20, 0
- Starch and sucrose metabolism: 19, 0
- Pentose and glucuronate interconversions: 18, 0
- Lysine biosynthesis: 18, 0
- Glycerophospholipid metabolism: 18, 0
- Aminoacyl-tRNA biosynthesis: 18, 0
- Alanine, aspartate and glutamate metabolism: 17, 0
- Terpenoid backbone biosynthesis: 16, 0
- Glycerolipid metabolism: 15, 0
- Butanoate metabolism: 14, 0
- Glyoxylate and dicarboxylate metabolism: 14, 0
- One carbon pool by folate: 14, 0
- Pentose phosphate pathway: 14, 0
- Folate biosynthesis: 13, 0
- Valine, leucine and isoleucine biosynthesis: 13, 0
- Histidine metabolism: 13, 0
- Pantothenate and CoA biosynthesis: 12, 0
- Pyruvate metabolism: 12, 0
- Ubiquinone and other terpenoid-quinone biosynthesis: 11, 0
- Fructose and mannose metabolism: 11, 0
- Peptidoglycan biosynthesis: 11, 0
- Drug metabolism - other enzymes: 11, 0
- Methane metabolism: 10, 0
- Citrate cycle (TCA cycle): 10, 0
- Thiamine metabolism: 10, 0
- Valine, leucine and isoleucine degradation: 10, 0
- Glutathione metabolism: 9, 0
- Vitamin B6 metabolism: 9, 0
- Propanoate metabolism: 9, 0
- Riboflavin metabolism: 8, 0
- Tryptophan metabolism: 8, 0
- Nitrogen metabolism: 7, 0
- Phenylalanine metabolism: 7, 0
- Streptomycin biosynthesis: 7, 0
- Sphingolipid metabolism: 6, 0
- Ascorbate and aldarate metabolism: 6, 0
- Chloroalkane and chloroalkene degradation: 6, 0
- Biosynthesis of unsaturated fatty acids: 6, 0
- Sulfur metabolism: 5, 0
- Inositol phosphate metabolism: 5, 0
- Aminobenzoate degradation: 5, 0
- Cyanoamino acid metabolism: 5, 0
- Lipopolysaccharide biosynthesis: 5, 0
- Selenocompound metabolism: 5, 0
- Fatty Acid Degradation: 4, 0
- D-Glutamine and D-glutamate metabolism: 4, 0
- Phosphonate and phosphinate metabolism: 4, 0
- Primary bile acid biosynthesis: 4, 0
- Steroid hormone biosynthesis: 4, 0
- Taurine and hypotaurine metabolism: 3, 0
- Lysine degradation: 3, 0
- beta-Alanine metabolism: 3, 0
- Tyrosine metabolism: 3, 0
- Retinol metabolism: 3, 0
- Polyketide sugar unit biosynthesis: 3, 0
- Steroid biosynthesis: 3, 0
- Lipoic acid metabolism: 3, 0
- Nitrotoluene degradation: 3, 0
- Drug metabolism - cytochrome P450: 3, 0
- C5-Branched dibasic acid metabolism: 2, 0
- D-Alanine metabolism: 2, 0
- Synthesis and degradation of ketone bodies: 2, 0
- Carbon fixation in photosynthetic organisms: 2, 0
- Biotin metabolism: 2, 0
- Fatty acid elongation: 2, 0
- L-idonate degradation: 2, 0
- Benzoate degradation: 2, 0
- Penicillin and cephalosporin biosynthesis: 2, 0
- Phenylpropanoid biosynthesis: 2, 0
- Styrene degradation: 2, 0
- Limonene and pinene degradation: 2, 0
- Naphthalene degradation: 2, 0
- Metabolism of xenobiotics by cytochrome P450: 2, 0
- adenosylcobalamin biosynthesis II (aerobic): 2, 0
- (aminomethyl)phosphonate degradation: 1, 0
- pyruvate fermentation to acetate and lactate I: 1, 0
- superoxide radicals degradation: 1, 0
- glucose and glucose-1-phosphate degradation: 1, 0
- superpathway of chorismate metabolism: 1, 0
- S-methyl-5-thio-alpha-D-ribose 1-phosphate degradation II: 1, 0
- sorbitol biosynthesis II: 1, 0
- glycerol degradation V: 1, 0
- choline-O-sulfate degradation: 1, 0
- superpathway of (Kdo)2-lipid A biosynthesis: 1, 0
- succinoglycan biosynthesis: 1, 0
- D-arabinose degradation II: 1, 0
- 4-hydroxyphenylacetate degradation: 1, 0
- sedoheptulose bisphosphate bypass: 1, 0
- L-lysine biosynthesis I: 1, 0
- glycocholate metabolism (bacteria): 1, 0
- phenylmercury acetate degradation: 1, 0
- methylglyoxal degradation VI: 1, 0
- L-cysteine degradation III: 1, 0
- superpathway of seleno-compound metabolism: 1, 0
- D-Arginine and D-ornithine metabolism: 1, 0
- enterobacterial common antigen biosynthesis: 1, 0
- lactose degradation II: 1, 0
- Polycyclic aromatic hydrocarbon degradation: 1, 0
- poly(ribitol phosphate) wall teichoic acid biosynthesis I (B. subtilis): 1, 0
- Butirosin and neomycin biosynthesis: 1, 0
- Biosynthesis of ansamycins: 1, 0
- Biosynthesis of vancomycin group antibiotics: 1, 0
- kojibiose degradation: 1, 0
- oxalate degradation II: 1, 0
- N-Glycan biosynthesis: 1, 0
- S-adenosyl-L-methionine cycle I: 1, 0
- Ether lipid metabolism: 1, 0
- Glycosphingolipid biosynthesis - ganglio series: 1, 0
- UREA CYCLE: 1, 0
- vancomycin resistance I: 1, 0
- superpathway of cytosolic glycolysis (plants), pyruvate dehydrogenase and TCA cycle: 1, 0
- superpathway of fatty acid biosynthesis II (plant): 1, 0
- superpathway of branched chain amino acid biosynthesis: 1, 0
- superpathway of methylglyoxal degradation: 1, 0
- superpathway of phospholipid biosynthesis I (bacteria): 1, 0
- fructoselysine and psicoselysine degradation: 1, 0
- Flavone and flavonol biosynthesis: 1, 0
- 1,5-anhydrofructose degradation: 1, 0
- sulfide oxidation III (persulfide dioxygenase): 1, 0
- ATP biosynthesis: 1, 0
- L-leucine degradation I: 1, 0

Biomass reaction Biomass_Bacteria: 54.613 H2O + 59.98 ATP + 0.001787 NAD + 4.5e-05 NADH + 0.000335 NADPH + 0.000112 NADP + 0.000168 CoA + 0.01128 NH3 + 0.000223 FAD + 0.000223 Pyridoxal phosphate + 0.000223 S-Adenosyl-L-methionine + 0.000279 Acetyl-CoA + 0.2557 L-Glutamate + 0.000223 Heme + 0.003008 Mn2+ + 0.5953 Glycine + 0.003008 Zn2+ + 0.4991 L-Alanine + 0.2091 GTP + 0.3334 L-Lysine + 0.2342 L-Aspartate + 0.000223 GSH + 0.00376 Sulfate + 0.2874 L-Arginine + 0.1298 CTP + 0.2557 L-Glutamine + 0.2097 L-Serine + 0.000223 TPP + 0.003008 Cu2+ + 0.1493 L-Methionine + 0.1401 UTP + 0.004512 Ca2+ + 0.05523 L-Tryptophan + 0.18 L-Phenylalanine + 0.134 L-Tyrosine + 3.1e-05 Malonyl-CoA + 9.8e-05 Succinyl-CoA + 0.08899 L-Cysteine + 0.000223 Tetrahydrofolate + 0.004512 Cl- + 0.4378 L-Leucine + 0.02481 dATP + 0.03327 Putrescine + 0.0921 L-Histidine + 0.000223 5-10-Methylenetetrahydrofolate + 0.2148 L-Proline + 0.2342 L-Asparagine + 0.003008 Co2+ + 0.4119 L-Valine + 0.2465 L-Threonine + 0.000223 10-Formyltetrahydrofolate + 0.000223 Chorismate + 0.000223 Riboflavin + 0.02561 dGTP + 0.007519 Mg + 0.006744 Spermidine + 0.2823 L-Isoleucine + 0.000223 5-Methyltetrahydrofolate + 0.02561 dCTP + 0.02481 TTP + 0.000223 Siroheme + 5.5e-05 Bactoprenyl diphosphate + 0.006767 Fe2+ + 0.006767 fe3 + 0.001345 two linked disacharide tripeptide murein units (uncrosslinked, middle of chain) + 0.000605 two disacharide linked murein units, tripeptide crosslinked tetrapeptide (A2pm->D-ala) (middle of chain) + 0.005381 two linked disacharide tetrapeptide murein units (uncrosslinked, middle of chain) + 0.005448 two disacharide linked murein units, tetrapeptide corsslinked tetrapeptide (A2pm->D-ala) (middle of chain) + 0.000673 three disacharide linked murein units (tetrapeptide crosslinked tetrapeptide (A2pm->D-ala) & tetrapeptide corsslinked tetrapeptide (A2pm->D-ala)) (middle of chain) => 59.81 ADP + 58.8062 Phosphate + 0.7498 PPi + 59.81 H+ + Biomass